One subsystem of Lactobacillus paracasei subsp. paracasei Lpp230 (Tjmoutinho/Lactobacillus), a genome-scale metabolic model of Lacticaseibacillus paracasei subsp. paracasei Lpp230: 5 reactions and 6 genes.
The model file names no subsystems; reactions are grouped by the subsystem or pathway that their identifiers have in BiGG, VMH, KEGG or MetaCyc, so a group may be only a fragment of its pathway.

- NAD + BDOH <=> NADH + H+ + ACTN in the cytosol. (R,R)-Butane-2,3-diol:NAD+ oxidoreductase (EC 1.1.1.4), encoded by 1256219_._3_._peg_._477.
- ACTN <=> (S)-Acetoin in the cytosol. (R)-Acetoin racemase (EC 5.1.2.4), encoded by 1256219_._3_._peg_._454 or 1256219_._3_._peg_._827 or 1256219_._3_._peg_._828.
- NAD + ACTN <=> NADH + H+ + DTYL in the cytosol. Acetoin:NAD+ oxidoreductase (EC 1.1.1.-, 1.1.1.304, 1.1.1.5), encoded by 1256219_._3_._peg_._477.
- NADH + H+ + Butanal <=> NAD + n-Butanol in the cytosol. rxn02527 (EC 1.1.1.-), encoded by 1256219_._3_._peg_._1423.
- ATP + CoA + Acetoacetate => PPi + AMP + H+ + Acetoacetyl-CoA in the cytosol. Acetoacetate:CoA ligase (AMP-forming) (EC 6.2.1.16), encoded by 1256219_._3_._peg_._1885.

Subsystem: Butanoate metabolism